One subsystem of The Consensus Genome-Scale Metabolic Model of Yeast (hongzhonglu/digital_cell_course), a genome-scale metabolic model of Saccharomyces cerevisiae S288C: 10 reactions and 8 genes.

1. 3,4-dihydroxy-2-butanone-4-phosphate synthase, EC 4.1.99.12
   D-ribulose 5-phosphate -> 2-hydroxy-3-oxobutyl phosphate + formate + H+  (cytoplasm)
   Genes: RIB3 [YDR487C]
   Evidence: PMID 12595523

2. riboflavin synthase, EC 2.5.1.78
   2-hydroxy-3-oxobutyl phosphate + 5-amino-6-(D-ribitylamino)uracil -> 6,7-dimethyl-8-(1-D-ribityl)lumazine + H+ + 2 H2O + phosphate  (cytoplasm)
   Genes: RIB4 [YOL143C]
   Note: model.S(601,738) curated (PR #222)

3. riboflavin synthase, EC 2.5.1.9
   2 6,7-dimethyl-8-(1-D-ribityl)lumazine + H+ -> 5-amino-6-(D-ribitylamino)uracil + riboflavin  (cytoplasm)
   Genes: RIB5 [YBR256C]
   Note: model.S(601,739) curated (PR #222)

4. riboflavin-5-phosphate phosphohydrolase, EC 3.1.3.2
   FMN + H2O <-> phosphate + riboflavin  (cytoplasm)
   Genes: DIA3 [YDL024C]
   Note: added after new annotation (PR #142)

5. FMN adenylyltransferase, EC 2.7.7.2
   ATP + FMN + H+ -> diphosphate + FAD  (cytoplasm)
   Genes: FAD1 [YDL045C]

6. GTP cyclohydrolase II, EC 3.5.4.25
   GTP + 3 H2O -> 2,5-diamino-4-hydroxy-6-(5-phosphoribosylamino)pyrimidine + diphosphate + formate + 2 H+  (cytoplasm)
   Genes: RIB1 [YBL033C]

7. 2,5-diamino-6-ribosylamino-4(3H)-pyrimidinone 5'-phosphate reductase (NADPH), EC 1.1.1.302
   2,5-diamino-4-hydroxy-6-(5-phosphoribosylamino)pyrimidine + H+ + NADPH -> 2,5-diamino-6-(5-phosphono)ribitylamino-4(3H)-pyrimidinone + NADP(+)  (cytoplasm)
   Genes: RIB7 [YBR153W]
   Evidence: PMID 9068650

8. 2,5-diamino-6-ribitylamino-4(3H)-pyrimidinone 5'-phosphate deaminase, EC 3.5.4.26, 5.4.99.28
   2,5-diamino-6-(5-phosphono)ribitylamino-4(3H)-pyrimidinone + H+ + H2O -> 5-amino-6-(5-phosphoribitylamino)uracil + ammonium  (cytoplasm)
   Genes: RIB2 [YOL066C]
   Evidence: PMID 9068650
   Note: KEGG ID curated (PR #220)

9. pyrimidine phosphatase
   5-amino-6-(5-phosphoribitylamino)uracil + H2O -> 5-amino-6-(D-ribitylamino)uracil + phosphate  (cytoplasm)

10. FMN adenylyltransferase
   ATP + FMN + H+ -> diphosphate + FAD  (mitochondrion)
   Genes: FAD1 [YDL045C]

Genes: RIB2, RIB7, RIB3, FAD1, RIB1, RIB4, RIB5, DIA3

Subsystem: Riboflavin metabolism